Glutathione metabolism in Streptococcus agalactiae MRI Z1 198
Subsystem of AGORA2 Streptococcus agalactiae MRI Z1 198, a genome-scale metabolic model of Streptococcus agalactiae MRI Z1 198, version 2.01. It holds 5 reactions and 6 genes.

- L-cysteinylglycine + H2O → L-cysteine + Glycine in the cytosol. Alanyl Aminopeptidase (Cys-Gly) (EC 3.4.11.1, 3.4.11.2, 3.4.11.23, 3.4.13.-, 3.4.13.18), encoded by (SAG0111_RS115700 or QOR44_RS04050) or SAG0111_RS114615. Rhea 28786; KEGG R00899; MetaNetX MNXR95828.
- ATP + L-cysteine + L-glutamate → ADP + gamma-L-Glutamyl-L-cysteine + H+ + phosphate in the cytosol. Gamma-Glutamylcysteine Synthetase (EC 6.3.2.2), encoded by SAG0111_RS113410. Rhea 13288; KEGG R00894; MetaNetX MNXR100074.
- ATP + gamma-L-Glutamyl-L-cysteine + Glycine → ADP + Reduced glutathione + H+ + phosphate in the cytosol. Glutathione Synthetase (EC 6.3.2.3), encoded by SAG0111_RS113410. Rhea 13560; KEGG R00497; MetaNetX MNXR100450.
- 2 Reduced glutathione + NADP+ ⇌ Oxidized glutathione + H+ + NADPH in the cytosol. glutathione disulfide reductase (EC 1.8.1.7), encoded by SAG0111_RS111440. MetaNetX MNXR2826.
- N1,N8-Bis(glutathionyl)spermidine + Hydroperoxide ⇌ H2O + ROH + Trypanothione disulfide in the cytosol. trypanothione:hydroperoxide oxidoreductase, encoded by ahpC.